One subsystem of Path2Models BMID000000142610, a genome-scale metabolic model of Salmonella enterica subsp. enterica serovar Typhimurium str. U288: 1 reaction and 1 gene.
The model assigns no subsystems; reactions are grouped by the KEGG pathway of their KEGG reaction, so a group may be only a fragment of its pathway. Arrows are two-way because the pipeline did not curate directions.

1. delta2-isopentenyl-diphosphate:tRNA isopentenyltransferase, EC 2.5.1.75, 2.5.1.8
   Dimethylallyl diphosphate + polynucleotide <=> diphosphate(3-) + tRNA containing 6-isopentenyladenosine  (intracellular)
   Genes: STU288_21880

Subsystem: Zeatin biosynthesis